Reactions with no subsystem in an organism or community that the file does not name (part 1 of 2)
Subsystem of bin_7_acI-B2 (joshamilton/Hamilton_acI_2017), a genome-scale metabolic model of an organism or community that the file does not name. It holds 183 reactions and 90 genes.

- met-L-ala-L <=> L-Alanine + L-Methionine in the cytosol. aminopeptidase, encoded by bin_7_acI-B2_CDS_2652 or (bin_7_acI-B2_CDS_3337 or bin_7_acI-B2_CDS_2800) or (bin_7_acI-B2_CDS_2099 or bin_7_acI-B2_CDS_3041).
- ala-L-Thr-L <=> L-Alanine + L-Threonine in the cytosol. aminopeptidase, encoded by (bin_7_acI-B2_CDS_2099 or bin_7_acI-B2_CDS_3041) or bin_7_acI-B2_CDS_2652 or (bin_7_acI-B2_CDS_3337 or bin_7_acI-B2_CDS_2800).
- ala-L-glu-L <=> L-Glutamate + L-Alanine in the cytosol. aminopeptidase, encoded by (bin_7_acI-B2_CDS_2099 or bin_7_acI-B2_CDS_3041) or bin_7_acI-B2_CDS_2652 or (bin_7_acI-B2_CDS_3337 or bin_7_acI-B2_CDS_2800).
- gly-glu-L <=> L-Glutamate + Glycine in the cytosol. aminopeptidase, encoded by (bin_7_acI-B2_CDS_2099 or bin_7_acI-B2_CDS_3041) or bin_7_acI-B2_CDS_2652 or (bin_7_acI-B2_CDS_3337 or bin_7_acI-B2_CDS_2800).
- gly-asp-L <=> Glycine + L-Aspartate in the cytosol. aminopeptidase (EC 3.4.13.18), encoded by (bin_7_acI-B2_CDS_2099 or bin_7_acI-B2_CDS_3041) or bin_7_acI-B2_CDS_2652 or (bin_7_acI-B2_CDS_3337 or bin_7_acI-B2_CDS_2800).
- Gly-Cys <=> Glycine + L-Cysteine in the cytosol. Gly-Cys aminopeptidase (EC 3.4.11.2), encoded by (bin_7_acI-B2_CDS_2099 or bin_7_acI-B2_CDS_3041) or bin_7_acI-B2_CDS_2652 or (bin_7_acI-B2_CDS_3337 or bin_7_acI-B2_CDS_2800).
- gly-asn-L <=> Glycine + L-Asparagine in the cytosol. aminopeptidase, encoded by (bin_7_acI-B2_CDS_2099 or bin_7_acI-B2_CDS_3041) or bin_7_acI-B2_CDS_2652 or (bin_7_acI-B2_CDS_3337 or bin_7_acI-B2_CDS_2800).
- Gly-Leu <=> Glycine + L-Leucine in the cytosol. Gly-Leu aminopeptidase (EC 3.4.11.2), encoded by (bin_7_acI-B2_CDS_2099 or bin_7_acI-B2_CDS_3041) or bin_7_acI-B2_CDS_2652 or (bin_7_acI-B2_CDS_3337 or bin_7_acI-B2_CDS_2800).
- L-alanylglycine <=> Glycine + L-Alanine in the cytosol. aminopeptidase (EC 3.4.13.18), encoded by (bin_7_acI-B2_CDS_2099 or bin_7_acI-B2_CDS_3041) or bin_7_acI-B2_CDS_2652 or (bin_7_acI-B2_CDS_3337 or bin_7_acI-B2_CDS_2800).
- Gly-Gln <=> Glycine + L-Glutamine in the cytosol. aminopeptidase (EC 3.4.13.18), encoded by (bin_7_acI-B2_CDS_2099 or bin_7_acI-B2_CDS_3041) or bin_7_acI-B2_CDS_2652 or (bin_7_acI-B2_CDS_3337 or bin_7_acI-B2_CDS_2800).
- Gly-Phe <=> Glycine + L-Phenylalanine in the cytosol. Gly-Phe aminopeptidase (EC 3.4.11.2), encoded by (bin_7_acI-B2_CDS_2099 or bin_7_acI-B2_CDS_3041) or bin_7_acI-B2_CDS_2652 or (bin_7_acI-B2_CDS_3337 or bin_7_acI-B2_CDS_2800).
- Gly-Tyr <=> Glycine + L-Tyrosine in the cytosol. Gly-Try aminopeptidase (EC 3.4.11.2), encoded by (bin_7_acI-B2_CDS_2099 or bin_7_acI-B2_CDS_3041) or bin_7_acI-B2_CDS_2652 or (bin_7_acI-B2_CDS_3337 or bin_7_acI-B2_CDS_2800).
- Gly-Met <=> Glycine + L-Methionine in the cytosol. aminopeptidase (EC 3.4.13.18), encoded by (bin_7_acI-B2_CDS_2099 or bin_7_acI-B2_CDS_3041) or bin_7_acI-B2_CDS_2652 or (bin_7_acI-B2_CDS_3337 or bin_7_acI-B2_CDS_2800).
- L-Tyrosine + L-Cysteine + 1-deoxy-D-xylulose5-phosphate => L-Alanine + 4-Methyl-5--2-phosphoethyl-thiazole + 4-Hydroxy-benzylalcohol in the cytosol. thiazole phosphate synthesis, encoded by unknown genes and (bin_7_acI-B2_CDS_3838 or bin_7_acI-B2_CDS_3284 or bin_7_acI-B2_CDS_3325 or bin_7_acI-B2_CDS_3283) and unknown genes.
- ala-L-asp-L <=> L-Alanine + L-Aspartate in the cytosol. aminopeptidase (EC 3.4.13.18), encoded by (bin_7_acI-B2_CDS_2099 or bin_7_acI-B2_CDS_3041) or bin_7_acI-B2_CDS_2652 or (bin_7_acI-B2_CDS_3337 or bin_7_acI-B2_CDS_2800).
- Ala-His <=> L-Alanine + L-Histidine in the cytosol. aminopeptidase (EC 3.4.13.18), encoded by (bin_7_acI-B2_CDS_2099 or bin_7_acI-B2_CDS_3041) or bin_7_acI-B2_CDS_2652 or (bin_7_acI-B2_CDS_3337 or bin_7_acI-B2_CDS_2800).
- Ala-Gln <=> L-Alanine + L-Glutamine in the cytosol. aminopeptidase (EC 3.4.13.18), encoded by (bin_7_acI-B2_CDS_2099 or bin_7_acI-B2_CDS_3041) or bin_7_acI-B2_CDS_2652 or (bin_7_acI-B2_CDS_3337 or bin_7_acI-B2_CDS_2800).
- LACT <=> D-Glucose + Galactose in the cytosol. Lactose galactohydrolase (EC 3.2.1.108, 3.2.1.23), encoded by bin_7_acI-B2_CDS_2283 or bin_7_acI-B2_CDS_3577.
- alpha-Methyl-D-glucoside <=> D-Glucose + Methanol in the cytosol. beta-glucosidase (methyl-alpha-D-glucoside) (EC 3.2.1.21), encoded by bin_7_acI-B2_CDS_3131.
- beta-Methylglucoside <=> D-Glucose + Methanol in the cytosol. beta-glucosidase (EC 3.2.1.21), encoded by bin_7_acI-B2_CDS_3131.
- Glyoxalate <=> Oxalate in the cytosol. aldehyde dehydrogenase (glyoxylate, NAD), encoded by bin_7_acI-B2_CDS_3127 or bin_7_acI-B2_CDS_2827 or bin_7_acI-B2_CDS_2310 or bin_7_acI-B2_CDS_2582.
- 10-methyl-trans-undec-2-enoyl-ACP => 10-methyl-undecanoyl-ACP in the cytosol. 10-methyl-trans-undec-2-enoyl-ACP:NAD+ oxidoreductase (A-specific) (EC 1.3.1.0), encoded by bin_7_acI-B2_CDS_3679.
- Malonyl-acyl-carrierprotein- + 10-methyl-undecanoyl-ACP => ACP + 12-methyl-3-oxo-tridecanoyl-ACP in the cytosol. 10-methyl-undecanoyl-ACP:malonyl-[acyl-carrier-protein] C-acyltransferase (decarboxylating) (EC 2.3.1.0), encoded by bin_7_acI-B2_CDS_3844 and unknown gene.
- Isobutyryl-CoA + ACP <=> isobutyryl-ACP in the cytosol. 2-methylpropionyl-CoA:[acyl-carrier-protein] transferase (EC 2.3.1.0), encoded by bin_7_acI-B2_CDS_1784 or bin_7_acI-B2_CDS_3842.
- Malonyl-acyl-carrierprotein- + isobutyryl-ACP => ACP + 4-methyl-3-oxo-pentanoyl-ACP in the cytosol. 2-methylpropionyl-ACP:malonyl-[acyl-carrier-protein] C-acyltransferase (decarboxylating) (EC 2.3.1.0), encoded by bin_7_acI-B2_CDS_3844 and unknown gene.
- 13-methyl-tetra-decanoyl-ACP <=> fa3coa + ACP in the cytosol. 13-methyl-tetra-decanoyl-ACP:[acyl-carrier-protein] transferase (EC 2.3.1.0), encoded by bin_7_acI-B2_CDS_1784 or bin_7_acI-B2_CDS_3842.
- fa3coa + 1-isopentadecanoyl-sn-glycerol 3-phosphate => 1,2-diisopentadecanoyl-sn-glycerol 3-phosphate in the cytosol. isopentadecanoyl-1-acylglycerol-3-phosphate O-acyltransferase (EC 2.3.1.51), encoded by bin_7_acI-B2_CDS_2383 or bin_7_acI-B2_CDS_3991 or bin_7_acI-B2_CDS_2262 or bin_7_acI-B2_CDS_2325.
- CTP + 1,2-diisopentadecanoyl-sn-glycerol 3-phosphate <=> CDP-1,2-diisopentadecanoylglycerol in the cytosol. isopentadecanoyl-phosphatidate cytidylyltransferase (EC 2.7.7.41), encoded by bin_7_acI-B2_CDS_2422.
- Glycerol-3-phosphate + CDP-1,2-diisopentadecanoylglycerol <=> CMP + Diisopentadecanoylphosphatidylglycerophosphate in the cytosol. isopentadecanoyl-CDPdiacylglycerol:sn-glycerol-3-phosphate 3-phosphatidyltransferase (EC 2.7.8.5), encoded by bin_7_acI-B2_CDS_3427 or bin_7_acI-B2_CDS_3709 or bin_7_acI-B2_CDS_3960.
- 14-methyl-hexa-decanoyl-ACP <=> fa12coa + ACP in the cytosol. 14-methyl-hexa-decanoyl-ACP:[acyl-carrier-protein] transferase (EC 2.3.1.0), encoded by bin_7_acI-B2_CDS_1784 or bin_7_acI-B2_CDS_3842.
- fa12coa + 1-anteisoheptadecanoyl-sn-glycerol 3-phosphate => 1,2-dianteisoheptadecanoyl-sn-glycerol 3-phosphate in the cytosol. anteisoheptadecanoyl-1-acylglycerol-3-phosphate O-acyltransferase (EC 2.3.1.51), encoded by bin_7_acI-B2_CDS_2383 or bin_7_acI-B2_CDS_3991 or bin_7_acI-B2_CDS_2262 or bin_7_acI-B2_CDS_2325.
- CTP + 1,2-dianteisoheptadecanoyl-sn-glycerol 3-phosphate <=> CDP-1,2-dianteisoheptadecanoylglycerol in the cytosol. anteisoheptadecanoyl-phosphatidate cytidylyltransferase (EC 2.7.7.41), encoded by bin_7_acI-B2_CDS_2422.
- Glycerol-3-phosphate + CDP-1,2-dianteisoheptadecanoylglycerol <=> CMP + Dianteisoheptadecanoylphosphatidylglycerophosphate in the cytosol. anteisoheptadecanoyl-CDPdiacylglycerol:sn-glycerol-3-phosphate 3-phosphatidyltransferase (EC 2.7.8.5), encoded by bin_7_acI-B2_CDS_3427 or bin_7_acI-B2_CDS_3709 or bin_7_acI-B2_CDS_3960.
- Octodecanoyl-ACP <=> strcoa + ACP in the cytosol. stearyl-ACP:[acyl-carrier-protein] transferase (EC 2.3.1.3), encoded by bin_7_acI-B2_CDS_1784 or bin_7_acI-B2_CDS_3842.
- strcoa + 1-octadecanoyl-sn-glycerol 3-phosphate => 1,2-dioctadecanoyl-sn-glycerol 3-phosphate in the cytosol. stearoyl-1-acylglycerol-3-phosphate O-acyltransferase (EC 2.3.1.51), encoded by bin_7_acI-B2_CDS_2383 or bin_7_acI-B2_CDS_3991 or bin_7_acI-B2_CDS_2262 or bin_7_acI-B2_CDS_2325.
- CTP + 1,2-dioctadecanoyl-sn-glycerol 3-phosphate <=> CDP-1,2-dioctadecanoylglycerol in the cytosol. CDP-diacylglycerol synthetase (n-C18:0) (EC 2.7.7.41), encoded by bin_7_acI-B2_CDS_2422.
- Glycerol-3-phosphate + CDP-1,2-dioctadecanoylglycerol <=> CMP + Phosphatidylglycerophosphate dioctadecanoyl in the cytosol. Phosphatidylglycerol synthase (n-C18:0) (EC 2.7.8.5), encoded by bin_7_acI-B2_CDS_3427 or bin_7_acI-B2_CDS_3709 or bin_7_acI-B2_CDS_3960.
- Isovaleryl-CoA + ACP <=> isovaleryl-ACP in the cytosol. 3-methylbutanoyl-CoA:[acyl-carrier-protein] transferase (EC 2.3.1.0), encoded by bin_7_acI-B2_CDS_1784 or bin_7_acI-B2_CDS_3842.
- Malonyl-acyl-carrierprotein- + isovaleryl-ACP => ACP + 5-methyl-3-oxo-hexanoyl-ACP in the cytosol. 3-methylbutanoyl-ACP:malonyl-[acyl-carrier-protein] C-acyltransferase (decarboxylating) (EC 2.3.1.0), encoded by bin_7_acI-B2_CDS_3844 and unknown gene.
- 14-methyl-pentadecanoyl-ACP <=> fa6coa + ACP in the cytosol. 14-methyl-pentadecanoyl-ACP:[acyl-carrier-protein] transferase (EC 2.3.1.0), encoded by bin_7_acI-B2_CDS_1784 or bin_7_acI-B2_CDS_3842.
- fa6coa + 1-isohexadecanoyl-sn-glycerol 3-phosphate => 1,2-diisohexadecanoyl-sn-glycerol 3-phosphate in the cytosol. isohexadecanoyl-1-acylglycerol-3-phosphate O-acyltransferase (EC 2.3.1.51), encoded by bin_7_acI-B2_CDS_2383 or bin_7_acI-B2_CDS_3991 or bin_7_acI-B2_CDS_2262 or bin_7_acI-B2_CDS_2325.
- CTP + 1,2-diisohexadecanoyl-sn-glycerol 3-phosphate <=> CDP-1,2-diisohexadecanoylglycerol in the cytosol. isohexadecanoyl-phosphatidate cytidylyltransferase (EC 2.7.7.41), encoded by bin_7_acI-B2_CDS_2422.
- Glycerol-3-phosphate + CDP-1,2-diisohexadecanoylglycerol <=> CMP + Diisohexadecanoylphosphatidylglycerophosphate in the cytosol. isohexadecanoyl-CDPdiacylglycerol:sn-glycerol-3-phosphate 3-phosphatidyltransferase (EC 2.7.8.5), encoded by bin_7_acI-B2_CDS_3427 or bin_7_acI-B2_CDS_3709 or bin_7_acI-B2_CDS_3960.
- 12-methyl-tridecanoyl-ACP <=> fa1coa + ACP in the cytosol. 12-methyl-tridecanoyl-ACP:[acyl-carrier-protein] transferase (EC 2.3.1.0), encoded by bin_7_acI-B2_CDS_1784 or bin_7_acI-B2_CDS_3842.
- fa1coa + 1-isotetradecanoyl-sn-glycerol 3-phosphate => 1,2-diisotetradecanoyl-sn-glycerol 3-phosphate in the cytosol. isotetradecanoyl-1-acylglycerol-3-phosphate O-acyltransferase (EC 2.3.1.51), encoded by bin_7_acI-B2_CDS_2383 or bin_7_acI-B2_CDS_3991 or bin_7_acI-B2_CDS_2262 or bin_7_acI-B2_CDS_2325.
- CTP + 1,2-diisotetradecanoyl-sn-glycerol 3-phosphate <=> CDP-1,2-diisotetradecanoylglycerol in the cytosol. isotetradecanoyl-phosphatidate cytidylyltransferase (EC 2.7.7.41), encoded by bin_7_acI-B2_CDS_2422.
- Glycerol-3-phosphate + CDP-1,2-diisotetradecanoylglycerol <=> CMP + Diisotetradecanoylphosphatidylglycerophosphate in the cytosol. isotetradecanoyl-CDPdiacylglycerol:sn-glycerol-3-phosphate 3-phosphatidyltransferase (EC 2.7.8.5), encoded by bin_7_acI-B2_CDS_3427 or bin_7_acI-B2_CDS_3709 or bin_7_acI-B2_CDS_3960.
- 12-methyl-tetra-decanoyl-ACP <=> fa4coa + ACP in the cytosol. 12-methyl-tetra-decanoyl-ACP:[acyl-carrier-protein] transferase (EC 2.3.1.0), encoded by bin_7_acI-B2_CDS_1784 or bin_7_acI-B2_CDS_3842.
- fa4coa + 1-anteisopentadecanoyl-sn-glycerol 3-phosphate => 1,2-dianteisopentadecanoyl-sn-glycerol 3-phosphate in the cytosol. anteisopentadecanoyl-1-acylglycerol-3-phosphate O-acyltransferase (EC 2.3.1.51), encoded by bin_7_acI-B2_CDS_2383 or bin_7_acI-B2_CDS_3991 or bin_7_acI-B2_CDS_2262 or bin_7_acI-B2_CDS_2325.
- CTP + 1,2-dianteisopentadecanoyl-sn-glycerol 3-phosphate <=> CDP-1,2-dianteisopentadecanoylglycerol in the cytosol. anteisopentadecanoyl-phosphatidate cytidylyltransferase (EC 2.7.7.41), encoded by bin_7_acI-B2_CDS_2422.
- Glycerol-3-phosphate + CDP-1,2-dianteisopentadecanoylglycerol <=> CMP + Dianteisopentadecanoylphosphatidylglycerophosphate in the cytosol. anteisopentadecanoyl-CDPdiacylglycerol:sn-glycerol-3-phosphate 3-phosphatidyltransferase (EC 2.7.8.5), encoded by bin_7_acI-B2_CDS_3427 or bin_7_acI-B2_CDS_3709 or bin_7_acI-B2_CDS_3960.
- 2-Methylbutyryl-CoA + ACP <=> 2-methylbutyryl-ACP in the cytosol. 2-methylbutanoyl-CoA:[acyl-carrier-protein] transferase (EC 2.3.1.0), encoded by bin_7_acI-B2_CDS_1784 or bin_7_acI-B2_CDS_3842.
- Malonyl-acyl-carrierprotein- + 2-methylbutyryl-ACP => ACP + 4-methyl-3-oxo-hexanoyl-ACP in the cytosol. 4-methyl-3-oxo-hexanoyl-ACP:malonyl-[acyl-carrier-protein] C-acyltransferase (decarboxylating) (EC 2.3.1.0), encoded by bin_7_acI-B2_CDS_3844 and unknown gene.
- Myristoyl-ACP <=> Myristoyl-CoA + ACP in the cytosol. tetradecanoyl-ACP:[acyl-carrier-protein] transferase, encoded by bin_7_acI-B2_CDS_1784 or bin_7_acI-B2_CDS_3842.
- Myristoyl-CoA + 1-tetradecanoyl-sn-glycerol 3-phosphate => 1,2-ditetradecanoyl-sn-glycerol 3-phosphate in the cytosol. myristoyl-1-acylglycerol-3-phosphate O-acyltransferase (EC 2.3.1.51), encoded by bin_7_acI-B2_CDS_2383 or bin_7_acI-B2_CDS_3991 or bin_7_acI-B2_CDS_2262 or bin_7_acI-B2_CDS_2325.
- CTP + 1,2-ditetradecanoyl-sn-glycerol 3-phosphate <=> CDP-1,2-ditetradecanoylglycerol in the cytosol. CDP-diacylglycerol synthetase (n-C14:0) (EC 2.7.7.41), encoded by bin_7_acI-B2_CDS_2422.
- Glycerol-3-phosphate + CDP-1,2-ditetradecanoylglycerol <=> CMP + Phosphatidylglycerophosphate ditetradecanoyl in the cytosol. Phosphatidylglycerol synthase (n-C14:0) (EC 2.7.8.5), encoded by bin_7_acI-B2_CDS_3427 or bin_7_acI-B2_CDS_3709 or bin_7_acI-B2_CDS_3960.
- 15-methyl-hexa-decanoyl-ACP <=> fa11coa + ACP in the cytosol. 15-methyl-hexa-decanoyl-ACP:[acyl-carrier-protein] transferase (EC 2.3.1.0), encoded by bin_7_acI-B2_CDS_1784 or bin_7_acI-B2_CDS_3842.
- fa11coa + 1-isoheptadecanoyl-sn-glycerol 3-phosphate => 1,2-diisoheptadecanoyl-sn-glycerol 3-phosphate in the cytosol. isoheptadecanoyl-1-acylglycerol-3-phosphate O-acyltransferase (EC 2.3.1.51), encoded by bin_7_acI-B2_CDS_2383 or bin_7_acI-B2_CDS_3991 or bin_7_acI-B2_CDS_2262 or bin_7_acI-B2_CDS_2325.
- CTP + 1,2-diisoheptadecanoyl-sn-glycerol 3-phosphate <=> CDP-1,2-diisoheptadecanoylglycerol in the cytosol. isoheptadecanoyl-phosphatidate cytidylyltransferase (EC 2.7.7.41), encoded by bin_7_acI-B2_CDS_2422.
- Glycerol-3-phosphate + CDP-1,2-diisoheptadecanoylglycerol <=> CMP + Diisoheptadecanoylphosphatidylglycerophosphate in the cytosol. isoheptadecanoyl-CDPdiacylglycerol:sn-glycerol-3-phosphate 3-phosphatidyltransferase (EC 2.7.8.5), encoded by bin_7_acI-B2_CDS_3427 or bin_7_acI-B2_CDS_3709 or bin_7_acI-B2_CDS_3960.
- 4-methyl-3-oxo-hexanoyl-ACP <=> 4-methyl-3-hydroxy-hexanoyl-ACP in the cytosol. 4-methyl-3-oxo-hexanoyl-ACP:NADP+ oxidoreductase (EC 1.1.1.0), encoded by bin_7_acI-B2_CDS_2575 or bin_7_acI-B2_CDS_2414 or bin_7_acI-B2_CDS_3094 or bin_7_acI-B2_CDS_3678 or bin_7_acI-B2_CDS_3742 or bin_7_acI-B2_CDS_2513.
- 5-methyl-3-oxo-hexanoyl-ACP <=> 5-methyl-3-hydroxy-hexanoyl-ACP in the cytosol. 5-methyl-3-oxo-hexanoyl-ACP:NADP+ oxidoreductase (EC 1.1.1.0), encoded by bin_7_acI-B2_CDS_2575 or bin_7_acI-B2_CDS_2414 or bin_7_acI-B2_CDS_3094 or bin_7_acI-B2_CDS_3678 or bin_7_acI-B2_CDS_3742 or bin_7_acI-B2_CDS_2513.
- 4-methyl-3-oxo-pentanoyl-ACP <=> 4-methyl-3-hydroxy-pentanoyl-ACP in the cytosol. 4-methyl-3-oxo-pentanoyl-ACP:NADP+ oxidoreductase (EC 1.1.1.0), encoded by bin_7_acI-B2_CDS_2575 or bin_7_acI-B2_CDS_2414 or bin_7_acI-B2_CDS_3094 or bin_7_acI-B2_CDS_3678 or bin_7_acI-B2_CDS_3742 or bin_7_acI-B2_CDS_2513.
- 12-methyl-3-oxo-tridecanoyl-ACP <=> 12-methyl-3-hydroxy-tridecanoyl-ACP in the cytosol. 12-methyl-3-oxo-tridecanoyl-ACP:NADP+ oxidoreductase (EC 1.1.1.0), encoded by bin_7_acI-B2_CDS_2575 or bin_7_acI-B2_CDS_2414 or bin_7_acI-B2_CDS_3094 or bin_7_acI-B2_CDS_3678 or bin_7_acI-B2_CDS_3742 or bin_7_acI-B2_CDS_2513.
- AIR => 5'-Phosphoribosyl-4-carboxy-5-aminoimidazole in the cytosol. NCAIR synthetase and NCAIR mutase, encoded by bin_7_acI-B2_CDS_2793 and bin_7_acI-B2_CDS_2792.
- hexadecanoyl-acp + Malonyl-acyl-carrierprotein- => ACP + 3-Oxooctodecanoyl-ACP in the cytosol. 3-Oxooctodecanoyl-ACP:malonyl-[acyl-carrier-protein] C-acyltransferase (decarboxylating) (EC 2.3.1.0), encoded by bin_7_acI-B2_CDS_3844 and unknown gene.
- 3-Oxooctodecanoyl-ACP <=> 3-Hydroxyoctodecanoyl-ACP in the cytosol. 3-Hydroxyoctodecanoyl-ACP:NADP+ oxidoreductase (EC 1.1.1.0), encoded by bin_7_acI-B2_CDS_2575 or bin_7_acI-B2_CDS_2414 or bin_7_acI-B2_CDS_3094 or bin_7_acI-B2_CDS_3678 or bin_7_acI-B2_CDS_3742 or bin_7_acI-B2_CDS_2513.
- Undecaprenyl-diphospho-N-acetylmuramoyl--N-acetylglucosamine-L-ala-D-glu-meso-2-6-diaminopimeloyl-D-ala-D-ala + Peptidoglycan polymer (n-1 subunits) <=> Bactoprenyl diphosphate + Peptidoglycan polymer (n subunits) in the cytosol. Peptidoglycan subunit synthesis, encoded by bin_7_acI-B2_CDS_3547.
- 3-Oxo-2-methylpropanoate <=> Propionyl-CoA in the cytosol. 2-Methyl-3-oxopropanoate:NAD+ oxidoreductase (CoA-propanoylating) (EC 1.2.1.27), encoded by bin_7_acI-B2_CDS_3882.
- 12-methyl-trans-tetra-dec-2-enoyl-ACP => 12-methyl-tetra-decanoyl-ACP in the cytosol. 12-methyl-trans-tetra-dec-2-enoyl-ACP:NAD+ oxidoreductase (A-specific) (EC 1.3.1.0), encoded by bin_7_acI-B2_CDS_3679.
- Malonyl-acyl-carrierprotein- + 12-methyl-tetra-decanoyl-ACP => ACP + 14-methyl-3-oxo-hexa-decanoyl-ACP in the cytosol. 12-methyl-tetra-decanoyl-ACP:malonyl-[acyl-carrier-protein] C-acyltransferase (decarboxylating) (EC 2.3.1.0), encoded by bin_7_acI-B2_CDS_3844 and unknown gene.
- 14-methyl-3-oxo-hexa-decanoyl-ACP <=> 14-methyl-3-hydroxy-hexa-decanoyl-ACP in the cytosol. 14-methyl-3-oxo-hexa-decanoyl-ACP:NADP+ oxidoreductase (EC 1.1.1.0), encoded by bin_7_acI-B2_CDS_2575 or bin_7_acI-B2_CDS_2414 or bin_7_acI-B2_CDS_3094 or bin_7_acI-B2_CDS_3678 or bin_7_acI-B2_CDS_3742 or bin_7_acI-B2_CDS_2513.
- 24 UDP-N-acetylglucosamine + Myristoyllipoteichoic acid (n=24), linked, unsubstituted <=> 24 UDP + Myristoyllipoteichoic acid (n=24), linked, N-acetyl-D-glucosamine in the cytosol. myristoyl-lipoteichoic acid synthesis (n=24), linked, N-acetylglucosamine substituted (EC 2.7.8.-), encoded by bin_7_acI-B2_CDS_2511 or bin_7_acI-B2_CDS_3095 or bin_7_acI-B2_CDS_2877.
- fa3 => fa3coa in the cytosol. FACOAL150(ISO) (EC 6.2.1.3), encoded by bin_7_acI-B2_CDS_3478 or bin_7_acI-B2_CDS_2259 or bin_7_acI-B2_CDS_2379.
- Undecaprenyl-diphospho-N-acetylmuramoyl--N-acetylglucosamine-L-ala-D-glu-meso-2-6-diaminopimeloyl-D-ala-D-ala => Undecaprenyl-diphospho-N-acetylmuramoyl-(N-acetylglucosamine)-L-alanyl-D-glutaminyl-meso-2,6-diaminopimeloyl-D-alanyl-D-alanine in the cytosol. Undecaprenyl-diphospho-N-acetylmuramoyl-(N-acetylglucosamine)- (EC 6.3.1.2), encoded by bin_7_acI-B2_CDS_2329 or bin_7_acI-B2_CDS_3987.
- 24 UDP-N-acetylglucosamine + Anteisoheptadecanoyllipoteichoic acid (n=24), linked, unsubstituted <=> 24 UDP + Anteisoheptadecanoyllipoteichoic acid (n=24), linked, N-acetyl-D-glucosamine in the cytosol. anteisoheptadecanoyl-lipoteichoic acid synthesis (n=24), linked, N-acetylglucosamine substituted (EC 2.7.8.-), encoded by bin_7_acI-B2_CDS_2511 or bin_7_acI-B2_CDS_3095 or bin_7_acI-B2_CDS_2877.
- trans-Octodec-2-enoyl-ACP => Octodecanoyl-ACP in the cytosol. trans-Octodec-2-enoyl-ACP:NAD+ oxidoreductase (A-specific) (EC 1.3.1.0), encoded by bin_7_acI-B2_CDS_3679.
- 13-methyl-trans-tetra-dec-2-enoyl-ACP => 13-methyl-tetra-decanoyl-ACP in the cytosol. 13-methyl-trans-tetra-dec-2-enoyl-ACP:NAD+ oxidoreductase (A-specific) (EC 1.3.1.0), encoded by bin_7_acI-B2_CDS_3679.
- Malonyl-acyl-carrierprotein- + 13-methyl-tetra-decanoyl-ACP => ACP + 15-methyl-3-oxo-hexa-decanoyl-ACP in the cytosol. 13-methyl-tetra-decanoyl-ACP:malonyl-[acyl-carrier-protein] C-acyltransferase (decarboxylating) (EC 2.3.1.0), encoded by bin_7_acI-B2_CDS_3844 and unknown gene.
- 15-methyl-3-oxo-hexa-decanoyl-ACP <=> 15-methyl-3-hydroxy-hexa-decanoyl-ACP in the cytosol. 15-methyl-3-oxo-hexa-decanoyl-ACP:NADP+ oxidoreductase (EC 1.1.1.0), encoded by bin_7_acI-B2_CDS_2575 or bin_7_acI-B2_CDS_2414 or bin_7_acI-B2_CDS_3094 or bin_7_acI-B2_CDS_3678 or bin_7_acI-B2_CDS_3742 or bin_7_acI-B2_CDS_2513.
- Octadecenoyl-ACP + 1-octadec-11-enoyl-sn-glycerol 3-phosphate => ACP + 1,2-dioctadec-11-enoyl-sn-glycerol 3-phosphate in the cytosol. 1-octadec-7-enoyl-sn-glycerol 3-phosphate O-acyltransferase (n-C18:1) (EC 2.3.1.51), encoded by bin_7_acI-B2_CDS_2383 or bin_7_acI-B2_CDS_3991 or bin_7_acI-B2_CDS_2262 or bin_7_acI-B2_CDS_2325.
- CTP + 1,2-dioctadec-11-enoyl-sn-glycerol 3-phosphate <=> CDP-1,2-dioctadec-11-enoylglycerol in the cytosol. CDP-diacylglycerol synthetase (n-C18:1) (EC 2.7.7.41), encoded by bin_7_acI-B2_CDS_2422.
- Glycerol-3-phosphate + CDP-1,2-dioctadec-11-enoylglycerol <=> CMP + Phosphatidylglycerophosphate dioctadec-11-enoyl in the cytosol. Phosphatidylglycerol synthase (n-C18:1) (EC 2.7.8.5), encoded by bin_7_acI-B2_CDS_3427 or bin_7_acI-B2_CDS_3709 or bin_7_acI-B2_CDS_3960.
- 6-methyl-trans-oct-2-enoyl-ACP => 6-methyl-octanoyl-ACP in the cytosol. 6-methyl-trans-oct-2-enoyl-ACP:NAD+ oxidoreductase (A-specific) (EC 1.3.1.0), encoded by bin_7_acI-B2_CDS_3679.
- Malonyl-acyl-carrierprotein- + 6-methyl-octanoyl-ACP => ACP + 8-methyl-3-oxo-decanoyl-ACP in the cytosol. 6-methyl-octanoyl-ACP:malonyl-[acyl-carrier-protein] C-acyltransferase (decarboxylating) (EC 2.3.1.0), encoded by bin_7_acI-B2_CDS_3844 and unknown gene.
- 8-methyl-3-oxo-decanoyl-ACP <=> 8-methyl-3-hydroxy-decanoyl-ACP in the cytosol. 8-methyl-3-oxo-decanoyl-ACP:NADP+ oxidoreductase (EC 1.1.1.0), encoded by bin_7_acI-B2_CDS_2575 or bin_7_acI-B2_CDS_2414 or bin_7_acI-B2_CDS_3094 or bin_7_acI-B2_CDS_3678 or bin_7_acI-B2_CDS_3742 or bin_7_acI-B2_CDS_2513.
- Dodecanoyl-ACP + 1-dodecanoyl-sn-glycerol 3-phosphate => ACP + 1,2-didodecanoyl-sn-glycerol 3-phosphate in the cytosol. 1-tetradecanoyl-sn-glycerol 3-phosphate O-acyltransferase (n-C12:0) (EC 2.3.1.51), encoded by bin_7_acI-B2_CDS_2383 or bin_7_acI-B2_CDS_3991 or bin_7_acI-B2_CDS_2262 or bin_7_acI-B2_CDS_2325.
- CTP + 1,2-didodecanoyl-sn-glycerol 3-phosphate <=> CDP-1,2-didodecanoylglycerol in the cytosol. CDP-diacylglycerol synthetase (n-C12:0) (EC 2.7.7.41), encoded by bin_7_acI-B2_CDS_2422.
- Glycerol-3-phosphate + CDP-1,2-didodecanoylglycerol <=> CMP + Phosphatidylglycerophosphate didodecanoyl in the cytosol. Phosphatidylglycerol synthase (n-C12:0) (EC 2.7.8.5), encoded by bin_7_acI-B2_CDS_3427 or bin_7_acI-B2_CDS_3709 or bin_7_acI-B2_CDS_3960.
- 10-methyl-trans-dodec-2-enoyl-ACP => 10-methyl-dodecanoyl-ACP in the cytosol. 10-methyl-trans-dodec-2-enoyl-ACP:NAD+ oxidoreductase (A-specific) (EC 1.3.1.0), encoded by bin_7_acI-B2_CDS_3679.